Amino sugar and nucleotide sugar metabolism in Acetobacterium woodii DSM 1030
Subsystem of KBase model GCF_000247605.1, a genome-scale metabolic model of Acetobacterium woodii DSM 1030. It holds 9 reactions and 10 genes.
The model file names no subsystems; reactions are grouped by the subsystem or pathway that their identifiers have in BiGG, VMH, KEGG or MetaCyc, so a group may be only a fragment of its pathway.

reaction | equation | compartment | EC | gene rule | PMID
UDP-N-acetylmuramate:NADP+ oxidoreductase | NADP + UDP-MurNAc <-> NADPH + H+ + UDP-N-acetylglucosamine enolpyruvate | cytosol | 1.1.1.158, 1.3.1.98 | AWO_RS13875 | -
Phosphoenolpyruvate:UDP-N-acetyl-D-glucosamine 1-carboxyvinyl-transferase | UDP-N-acetylglucosamine + Phosphoenolpyruvate <-> Phosphate + UDP-N-acetylglucosamine enolpyruvate | cytosol | 2.5.1.7 | AWO_RS03900 | -
Acetyl-CoA:D-glucosamine-1-phosphate N-acetyltransferase | Acetyl-CoA + D-Glucosamine1-phosphate -> CoA + H+ + N-Acetyl-D-glucosamine1-phosphate | cytosol | 2.3.1.157 | AWO_RS15400 | -
UTP:N-acetyl-alpha-D-glucosamine-1-phosphate uridylyltransferase | UTP + N-Acetyl-D-glucosamine1-phosphate <-> PPi + UDP-N-acetylglucosamine | cytosol | 2.7.7.23 | AWO_RS15400 | -
UDP-N-acetyl-D-glucosamine 2-epimerase | H2O + UDP-N-acetylglucosamine -> UDP + N-Acetyl-D-mannosamine | cytosol | 3.2.1.183, 5.1.3.14 | AWO_RS12775 and AWO_RS06875 | -
phosphoenolpyruvate:N-acetyl-D-mannosamine C-(1-carboxyvinyl)transferase (phosphate-hydrolysing, 2-carboxy-2-oxoethyl-forming) | H2O + Phosphoenolpyruvate + N-Acetyl-D-mannosamine -> Phosphate + Neu5Ac | cytosol | 2.5.1.56, 4.1.3.19 | AWO_RS12780 | -
UDP-N-acetyl-D-glucosamine 4-epimerase | UDP-N-acetylglucosamine <-> UDP-N-acetyl-D-galactosamine | cytosol | 5.1.3.2, 5.1.3.7 | AWO_RS10850 and AWO_RS12805 and AWO_RS07100 | -
UDP-N-acetyl-D-glucosamine 2-epimerase | UDP-N-acetylglucosamine <-> UDP-N-acetyl-D-mannosamine | cytosol | 5.1.3.14 | AWO_RS12775 and AWO_RS06875 | -
D-Glucosamine 1-phosphate 1,6-phosphomutase | D-Glucosamine1-phosphate <-> D-Glucosamine phosphate | cytosol | 5.4.2.10 | AWO_RS12240 | -

Genes: AWO_RS12775, AWO_RS06875, AWO_RS10850, AWO_RS12805, AWO_RS07100, AWO_RS12780, AWO_RS13875, AWO_RS03900, AWO_RS15400, AWO_RS12240